beta-Alanine metabolism in an organism or community that the file does not name
Subsystem of 1496.2357.PATRIC.KEGGprot.bhi (csbl/cdifficile_diet_interactions), a genome-scale metabolic model of an organism or community that the file does not name. It holds 4 reactions and 4 genes.
The model file names no subsystems; reactions are grouped by the subsystem or pathway that their identifiers have in BiGG, VMH, KEGG or MetaCyc, so a group may be only a fragment of its pathway.
Identifiers like cdf:CD630_22060 are KEGG genes, often of other species, which seem to stand in for this genome's matching genes.

reaction | equation | compartment | EC | gene rule | PMID
rxn31895_c: 3-aminopropanal:NAD+ oxidoreductase | 3-Aminopropanal + H2O + NAD ⇌ NADH + 2 H+ + beta-Alanine | cytosol | 1.2.1.-, 1.2.1.19, 1.2.1.3 | cdf:CD630_22060 | -
rxn28267_c: 3-Aminopropanoate:2-oxoglutarate aminotransferase | 2-Oxoglutarate + beta-Alanine ⇌ L-Glutamate + 3-Oxopropanoate | cytosol | 2.6.1.19, 2.6.1.55 | cdf:CD630_21580 | -
rxn35352_c: Pantoate:Beta-Alanine Ligase (Amp-Forming) | Pantoate + ATP + beta-Alanine → PAN + PPi + AMP + 2 H+ | cytosol | 6.3.2.1 | cdf:CD630_15120 | -
rxn32155_c: Propanoyl-Coa:(Acceptor) 2,3-Oxidoreductase | Acrylyl-CoA + FADH2 → FAD + Propionyl-CoA | cytosol | 1.3.99.3 | psyt:DSAG12_01122 | -